Cardiolipin Biosynthesis CL(i-13:0/14:0/18:2(9Z,11Z)/i-21:0) (SMP0677140)

Organism: Rattus norvegicus
Category: Metabolite Pathway / Metabolic
Propagated by homology from SMP0231387

Summary:
Cardiolipin (CL) is an important component of the inner mitochondrial membrane where it constitutes about 20% of the total lipid composition. It is essential for the optimal function of numerous enzymes that are involved in mitochondrial energy metabolism (Wikipedia). Cardiolipin biosynthesis occurs mainly in the mitochondria, but there also exists an alternative synthesis route for CDP-diacylglycerol that takes place in the endoplasmic reticulum. This second route may supplement this pathway. All membrane-localized enzymes are coloured dark green in the image. First, dihydroxyacetone phosphate (or glycerone phosphate) from glycolysis is used by the cytosolic enzyme glycerol-3-phosphate dehydrogenase [NAD(+)] to synthesize sn-glycerol 3-phosphate. Second, the mitochondrial outer membrane enzyme glycerol-3-phosphate acyltransferase esterifies an acyl-group to the sn-1 position of sn-glycerol 3-phosphate to form 1-acyl-sn-glycerol 3-phosphate (lysophosphatidic acid or LPA). Third, the enzyme 1-acyl-sn-glycerol-3-phosphate acyltransferase converts LPA into phosphatidic acid (PA or 1,2-diacyl-sn-glycerol 3-phosphate) by esterifying an acyl-group to the sn-2 position of the glycerol backbone. PA is then transferred to the inner mitochondrial membrane to continue cardiolipin synthesis. Fourth, magnesium-dependent phosphatidate cytidylyltransferase catalyzes the conversion of PA into CDP-diacylglycerol. Fifth, CDP-diacylglycerol--glycerol-3-phosphate 3-phosphatidyltransferase synthesizes phosphatidylglycerophosphate (PGP). Sixth, phosphatidylglycerophosphatase and protein-tyrosine phosphatase dephosphorylates PGP to form phosphatidylglycerol (PG). Last, cardiolipin synthase catalyzes the synthesis of cardiolipin by transferring a phosphatidyl group from a second CDP-diacylglycerol to PG. It requires a divalent metal cation cofactor.

References:
PMID 15057822, PMID 22673903, PMID 15489334, PMID 15632090